Phenylalanine metabolism in Gardnerella vaginalis JCP8066
Subsystem of 1261064.4 (emmamglass/bacterialvaginosis_interactions), a genome-scale metabolic model of Gardnerella vaginalis JCP8066. It holds 8 reactions and 10 genes.
The model file names no subsystems; reactions are grouped by the subsystem or pathway that their identifiers have in BiGG, VMH, KEGG or MetaCyc, so a group may be only a fragment of its pathway.
The model names genes by KEGG entries, such as gvh:HMPREF9231_0240. These are probably homologs, not this organism's own genes.

1. Acetaldehyde Dehydrogenase (Acetylating), EC 1.2.1.10
   CoA + Acetaldehyde + NAD <-> Acetyl-CoA + NADH + H+  (cytosol)
   Genes: gvh:HMPREF9231_0240

2. 2-phenylacetamide amidohydrolase, EC 3.5.1.4
   2-Phenylacetamide + H2O + H+ <-> PACT + NH3  (cytosol)
   Genes: vei:Veis_0353 or lagg:B0E33_10030

3. Phenylacetate-Coa Ligase, EC 6.2.1.30
   ATP + CoA + PACT -> Phenylacetyl-CoA + PPi + AMP + 2 H+  (cytosol)
   Genes: dwd:DSCW_47150 or dalk:DSCA_28400

4. N-Benzoylglycine amidohydrolase, EC 3.5.1.32
   Hippurate + H2O <-> Glycine + Benzoate  (cytosol)
   Genes: bstg:WT74_21855

5. Phenylpyruvate keto-enol-isomerase, EC 5.3.2.1
   Phenylpyruvate <-> enol-Phenylpyruvate  (cytosol)
   Genes: tee:Tel_09965

6. Phenylalanine Transaminase, EC 2.6.1.1, 2.6.1.5, 2.6.1.57
   L-Glutamate + Phenylpyruvate <-> 2-Oxoglutarate + L-Phenylalanine  (cytosol)
   Genes: gvg:HMPREF0421_20325 or gvg:HMPREF0421_21299

7. trans-Cinnamate,NADH:oxygen oxidoreductase (2,3-hydroxylating), EC 1.14.12.19
   (E)-Cinnamate + NADH + O2 + H+ -> cis-3-(3-Carboxyethenyl)-3,5-cyclohexadiene-1,2-diol + NAD  (cytosol)
   Genes: soh:D1869_14870

8. 3-phenylpropanoate,NADH:oxygen oxidoreductase (2,3-hydroxylating), EC 1.14.12.19
   Phenylpropanoate + NADH + O2 + H+ -> cis-3-(3-carboxyethyl)-3,5-cyclohexadiene-1,2-diol + NAD  (cytosol)
   Genes: soh:D1869_14870

Genes: gvh:HMPREF9231_0240, vei:Veis_0353, lagg:B0E33_10030, bstg:WT74_21855, tee:Tel_09965, gvg:HMPREF0421_20325, gvg:HMPREF0421_21299, soh:D1869_14870, dwd:DSCW_47150, dalk:DSCA_28400